Reactions with no subsystem in Idiomarina loihiensis (strain ATCC BAA-735 / DSM 15497 / L2-TR) (part 1 of 5)
Subsystem of Path2Models BMID000000141347, a genome-scale metabolic model of Idiomarina loihiensis (strain ATCC BAA-735 / DSM 15497 / L2-TR). It holds 675 reactions and 397 genes.

1. R07462, EC 2.7.7.73
   C15814 <=> C15815  (intracellular)
   Genes: IL_RS03900 [IL0767]

2. R07465
   2-iminoacetate + C15815 + L-tyrosine zwitterion <=> 4-methyl-5-(2-phosphonatooxyethyl)thiazole(2-)  (intracellular)
   Genes: IL_RS03910 [IL0769]

3. R07464
   4-methyl-5-(2-phosphonatooxyethyl)thiazole(2-) <=> C15815 + 1-deoxy-D-xylulose 5-phosphate(2-) + L-tyrosine zwitterion  (intracellular)
   Genes: IL_RS03910 [IL0769] or thiH [IL0770]

4. MNXR24802_i, EC 2.8.1.10
   2-iminoacetate + 1-deoxy-D-xylulose 5-phosphate(2-) + a thiocarboxy-adenylated-[ThiS-Protein] <=> a ThiS sulfur-carrier protein + 2 H2O + (R,Z)- 2-(2-carboxy-4-methylthiazol-5(2H)-ylidene)ethyl phosphate  (intracellular)
   Genes: MetaCyc_GI0U_768_MONOMER

5. MNXR24017_i, EC 2.7.7.73
   diphosphate(3-) + a carboxy-adenylated-[ThiS sulfur-carrier protein] <=> a ThiS sulfur-carrier protein + ATP  (intracellular)

6. MNXR62641_i, EC 2.5.1.3
   2 H(+) + 2-Methyl-4-amino-5-hydroxymethylpyrimidine diphosphate + (R,Z)- 2-(2-carboxy-4-methylthiazol-5(2H)-ylidene)ethyl phosphate <=> diphosphate(3-) + CO(2) + thiamine(1+) monophosphate(2-)  (intracellular)

7. 3-methyl-2-oxobutanoate:[dihydrolipoyllysine-residue (2-methylpropanoyl)transferase] lipoyllysine 2-oxidoreductase (decarboxylating, acceptor-2-methylpropanoylating), EC 1.2.4.4
   H(+) + 3-methyl-2-oxobutanoate + Enzyme N6-(lipoyl)lysine <=> CO(2) + [Dihydrolipoyllysine-residue (2-methylpropanoyl)transferase] S-(2-methylpropanoyl)dihydrolipoyllysine  (intracellular)
   Genes: IL_RS00895 [IL0177] or IL_RS08580 [IL1679] or IL_RS08585 [IL1680]

8. (S)-3-Methyl-2-oxopentanoate:[dihydrolipoyllysine-residue (2-methylpropanoyl)transferase] lipoyllysine 2-oxidoreductase (decarboxylating, acceptor-2-methylpropanoylating), EC 1.2.4.4
   H(+) + (S)-3-methyl-2-oxovalerate + Enzyme N6-(lipoyl)lysine <=> CO(2) + [Dihydrolipoyllysine-residue (2-methylpropanoyl)transferase] S-(2-methylbutanoyl)dihydrolipoyllysine  (intracellular)
   Genes: IL_RS00895 [IL0177] or IL_RS08580 [IL1679] or IL_RS08585 [IL1680]

9. 4-methyl-2-oxopentanoate:[dihydrolipoyllysine-residue (2-methylpropanoyl)transferase] lipoyllysine 2-oxidoreductase (decarboxylating, acceptor-2-methylpropanoylating), EC 1.2.4.4
   H(+) + 4-methyl-2-oxopentanoate + Enzyme N6-(lipoyl)lysine <=> CO(2) + [Dihydrolipoyllysine-residue (2-methylpropanoyl)transferase] S-(3-methylbutanoyl)dihydrolipoyllysine  (intracellular)
   Genes: IL_RS00895 [IL0177] or IL_RS08580 [IL1679] or IL_RS08585 [IL1680]

10. pyruvate:NAD+ 2-oxidoreductase (CoA-acetylating), EC 1.2.1.-, 1.2.1.51, 1.2.4.1, 1.8.1.4, 2.3.1.12
   CoA + pyruvate + NAD(+) <=> NADH(2-) + CO(2) + acetyl-CoA(4-)  (intracellular)
   Genes: aceE [IL0458] or aceF [IL0459] or lpdA [IL0460] or MetaCyc_GI0U_461_MONOMER

11. Acetyl-CoA:carbon-dioxide ligase (ADP-forming), EC 6.4.1.2
   acetyl-CoA(4-) + Carboxybiotin-carboxyl-carrier protein <=> malonyl-CoA(5-) + Holo-[carboxylase]  (intracellular)
   Genes: accD [IL1016] or accA [IL1688] or accB [IL2285] or accC [IL2286]

12. biotin-carboxyl-carrier-protein:carbon-dioxide ligase (ADP-forming), EC 6.3.4.14
   ATP + bicarbonate + Holo-[carboxylase] <=> Carboxybiotin-carboxyl-carrier protein + ADP + phosphate  (intracellular)
   Genes: accC [IL2286] or accD [IL1016] or accA [IL1688] or accB [IL2285]

13. MNXR62028_i, EC 2.3.1.9
   CoA + 2-methylacetoacetyl-CoA(4-) <=> acetyl-CoA(4-) + propanoyl-CoA  (intracellular)
   Genes: MetaCyc_GI0U_872_MONOMER

14. MNXR61996_i, EC 2.3.1.-
   formate + propanoyl-CoA <=> CoA + 2-oxobutanoate  (intracellular)

15. RXN-14033
   alpha-aminobutyric acid + H2O <=> 2-oxobutanoate + NH4(+) + 2 H(+)  (intracellular)
   Genes: MetaCyc_GI0U_725_MONOMER

16. MNXR24226_i
   H(+) + NH4(+) <=> NH4(+)  (intracellular)

17. MNXR62931_i, EC 1.4.3.19
   H(+) + 2-iminoacetate + H2O <=> NH4(+) + glyoxylate  (intracellular)

18. MNXR3074_i, EC 4.1.3.1
   D-threo-isocitrate(3-) <=> succinate(2-) + glyoxylate  (intracellular)
   Genes: MetaCyc_GI0U_606_MONOMER

19. succinate:acceptor oxidoreductase, EC 1.3.99.1
   AH2 + fumarate(2-) <=> succinate(2-) + an oxidized electron acceptor  (intracellular)
   Genes: IL_RS07710 [IL1504] or sdhA [IL1505] or sdhD [IL1506] or sdhC [IL1507] or MetaCyc_GI0U_1515_MONOMER or MetaCyc_GI0U_1516_MONOMER or MetaCyc_GI0U_1513_MONOMER or MetaCyc_GI0U_1514_MONOMER

20. MNXR63289_i
   H(+) + 2-acetyllactate + an oxidized electron acceptor <=> CO(2) + butane-2,3-dione + AH2  (intracellular)

21. ammonia monooxygenase, EC 1.14.99.39
   H2O + hydroxylamine + an oxidized electron acceptor <=> NH4(+) + AH2 + dioxygen  (intracellular)

22. MNXR62000_i
   pyruvate + AH2 <=> (S)-lactate + an oxidized electron acceptor  (intracellular)
   Genes: MetaCyc_GI0U_1218_MONOMER

23. MNXR62055_i, EC 1.14.-.-
   H2O + 3-demethylubiquinol-8 + an oxidized electron acceptor <=> 5-methoxy-2-methyl-3-octaprenylhydroquinone + AH2 + dioxygen  (intracellular)

24. MNXR36762_i, EC 2.1.1.201
   H(+) + 5-methoxy-2-methyl-3-octaprenylhydroquinone + S-adenosyl-L-homocysteine <=> S-adenosyl-L-methionine + 6-methoxy-2-octaprenylhydroquinone  (intracellular)

25. MNXR36761_i, EC 1.14.13.-
   H2O + NADP(+) + 6-methoxy-2-octaprenylhydroquinone <=> H(+) + 2-methoxy-6-(all-trans-octaprenyl)phenol + dioxygen + NADPH  (intracellular)

26. MNXR22215_i
   2 Fe(2+) + 2 dioxygen <=> 2 Fe(3+) + 2 superoxide  (intracellular)

27. MNXR62621_i
   H(+) + Fe(2+) + hydrogen peroxide <=> Fe(3+) + H2O + hydroxyl  (intracellular)

28. MNXR62371_i
   H(+) + 8-oxo-GTP <=> GTP + hydroxyl  (intracellular)

29. MNXR62372_i
   H(+) + 8-oxo-dGTP <=> dGTP(3-) + hydroxyl  (intracellular)

30. MNXR24366_i
   H2O + dGTP(3-) + an oxidized flavodoxin <=> a reduced flavodoxin + GTP  (intracellular)

31. MNXR24365_i
   H2O + dATP + an oxidized flavodoxin <=> ATP + a reduced flavodoxin  (intracellular)

32. MNXR24363_i
   H2O + dCTP(3-) + an oxidized flavodoxin <=> a reduced flavodoxin + CTP(3-)  (intracellular)

33. MNXR24364_i
   H2O + an oxidized flavodoxin + dUTP(3-) <=> UTP (3-) + a reduced flavodoxin  (intracellular)

34. MNXR14429_i, EC 3.1.3.2, 3.6.1.29, 3.6.1.5
   H(+) + 2 H(+) + UMP(2-) + 2 phosphate <=> UTP (3-) + 2 H2O  (intracellular)

35. MNXR9881_i, EC 3.6.1.5
   2 H2O + CTP(3-) <=> H(+) + 2 H(+) + CMP + 2 phosphate  (intracellular)

36. CTP:N-acylneuraminate cytidylyltransferase, EC 2.7.7.43
   diphosphate(3-) + CMP-N-acyl-beta-neuraminate <=> N-acylneuraminate + CTP(3-)  (intracellular)
   Genes: MetaCyc_GI0U_554_MONOMER

37. MNXR24844_i, EC 2.7.7.72
   ATP + a tRNA precursor + 2 CTP(3-) <=> 3 diphosphate(3-) + a tRNA containing a 3' CCA end  (intracellular)
   Genes: MetaCyc_GI0U_1980_MONOMER

38. MNXR63654_i
   H(+) + CoA + ATP + NADPH + 3-hydroxypropanoate <=> diphosphate(3-) + AMP + H2O + NADP(+) + propanoyl-CoA  (intracellular)
   Genes: MetaCyc_GI0U_1066_MONOMER

39. MNXR63690_i, EC 1.3.1.84
   H(+) + NADPH + acryloyl-CoA(4-) <=> NADP(+) + propanoyl-CoA  (intracellular)
   Genes: MetaCyc_GI0U_1066_MONOMER

40. MNXR62077_i, EC 6.2.1.17
   diphosphate(3-) + AMP + propanoyl-CoA <=> CoA + ATP + propionate  (intracellular)
   Genes: MetaCyc_GI0U_1066_MONOMER

41. MNXR62082_i, EC 2.3.1.-
   phosphate + propanoyl-CoA <=> CoA + propanoyl phosphate  (intracellular)
   Genes: MetaCyc_GI0U_1033_MONOMER

42. MNXR62625_i, EC 2.3.1.9
   CoA + β-ketovaleryl-CoA <=> acetyl-CoA(4-) + propanoyl-CoA  (intracellular)
   Genes: MetaCyc_GI0U_872_MONOMER

43. MNXR61460_i, EC 1.2.1.27
   H(+) + NADH(2-) + bicarbonate + propanoyl-CoA <=> CoA + H2O + 2-methyl-3-oxopropanoate + NAD(+)  (intracellular)
   Genes: MetaCyc_GI0U_870_MONOMER

44. 2-Propyn-1-al:NAD+ oxidoreductase, EC 1.2.1.3
   H2O + prop-2-ynal + NAD(+) <=> 2 H(+) + NADH(2-) + propynoate  (intracellular)
   Genes: IL_RS10245 [IL1993]

45. 2-Oxoglutarate dehydrogenase complex, EC 1.2.1.52, 1.2.4.2, 1.8.1.4, 2.3.1.61
   CoA + 2-oxoglutarate + NAD(+) <=> NADH(2-) + CO(2) + succinyl-CoA(5-)  (intracellular)
   Genes: lpdA [IL0460] or odhB [IL1502] or IL_RS07705 [IL1503]

46. 2-oxoglutarate:[dihydrolipoyllysine-residue succinyltransferase]-lipoyllysine 2-oxidoreductase (decarboxylating, acceptor-succinylating), EC 1.2.4.2
   2 H(+) + 2-oxoglutarate + Enzyme N6-(lipoyl)lysine <=> CO(2) + [Dihydrolipoyllysine-residue succinyltransferase] S-succinyldihydrolipoyllysine  (intracellular)
   Genes: lpdA [IL0460] or odhB [IL1502] or IL_RS07705 [IL1503]

47. MNXR63219_i
   H(+) + a 2(R)-hydroperoxy fatty acid <=> CO(2) + H2O + fatty aldehyde  (intracellular)

48. MNXR64144_i, EC 1.2.1.-
   H2O + fatty aldehyde + NAD(+) <=> 2 H(+) + NADH(2-) + a 2,3,4-saturated fatty acid  (intracellular)
   Genes: MetaCyc_GI0U_73_MONOMER or MetaCyc_GI0U_2007_MONOMER

49. MNXR61858_i, EC 6.2.1.3
   diphosphate(3-) + AMP + a 2,3,4-saturated fatty acyl CoA <=> CoA + ATP + a 2,3,4-saturated fatty acid  (intracellular)
   Genes: MetaCyc_GI0U_92_MONOMER or MetaCyc_GI0U_131_MONOMER or MetaCyc_GI0U_1837_MONOMER

50. MNXR64197_i, EC 3.1.2.2
   H2O + a 2,3,4-saturated fatty acyl CoA <=> H(+) + CoA + a 2,3,4-saturated fatty acid  (intracellular)

51. MNXR22348_i
   NADH(2-) + H2O <=> (6S)-6beta-hydroxy-1,4,5,6-tetrahydronicotinamide adenine dinucleotide  (intracellular)

52. MNXR22349_i
   NADH(2-) + H2O <=> (6R)-6beta-hydroxy-1,4,5,6-tetrahydronicotinamide adenine dinucleotide  (intracellular)

53. fluoroacetaldehyde:NAD+ oxidoreductase, EC 1.2.1.69
   H2O + fluoroacetaldehyde + NAD(+) <=> 2 H(+) + NADH(2-) + fluoroacetate  (intracellular)

54. MNXR37719_i, EC 1.5.1.-
   5,6,7,8-tetrahydrobiopterin + NAD(+) <=> H(+) + NADH(2-) + 7,8-dihydrobiopterin  (intracellular)

55. MNXR37718_i, EC 4.2.1.96
   4a-hydroxytetrahydrobiopterin <=> H2O + 7,8-dihydrobiopterin  (intracellular)
   Genes: MetaCyc_GI0U_723_MONOMER

56. MNXR62331_i, EC 1.2.1.27
   H(+) + NADH(2-) + bicarbonate + propanoyl-CoA <=> CoA + H2O + NAD(+) + (S)-methylmalonate semialdehyde  (intracellular)

57. RXN-14056
   (R)-methylmalonate-semialdehyde <=> (S)-methylmalonate semialdehyde  (intracellular)

58. MNXR62675_i, EC 1.2.1.-
   H(+) + NADH(2-) + propanoyl-CoA <=> CoA + NAD(+) + propanal  (intracellular)

59. MNXR62107_i, EC 1.8.1.-
   H2O + NAD(+) + a primary alcohol <=> H(+) + NADH(2-) + alkyl hydroperoxide  (intracellular)
   Genes: MetaCyc_GI0U_2591_MONOMER

60. MNXR64215_i, EC 1.1.1.-
   H2O + 2 NAD(+) + UDP-N-acetyl-alpha-D-mannosamine <=> 3 H(+) + 2 NADH(2-) + UDP-N-acetyl-beta-D-mannosaminouronate  (intracellular)

61. MNXR56888_i, EC 2.4.1.180
   H(+) + UDP + beta-D-ManNAcA-(1->4)-alpha-D-GlcNAc-1-diphospho-ditrans,octacis-undecaprenol <=> N-acetyl-D-glucosaminyldiphospho-ditrans,octacis-undecaprenol + UDP-N-acetyl-beta-D-mannosaminouronate  (intracellular)

62. UDP-N-acetyl-D-glucosamine:undecaprenyl-phosphate N-acetyl-D-glucosamine phosphotransferase, EC 2.7.8.33
   UDP-N-acetyl-alpha-D-glucosamine(2-) + ditrans,octacis-undecaprenyl phosphate <=> N-acetyl-D-glucosaminyldiphospho-ditrans,octacis-undecaprenol + UMP(2-)  (intracellular)

63. MNXR62269_i, EC 2.7.8.-
   UDP-N-acetylmuramoyl-L-alanyl-D-glutamyl-6-carboxy-L-lysyl-D-alanyl-D-alanine + trans,octacis-decaprenyl phosphate <=> N-acetylmuramoyl-pentapeptide-diphospho-decaprenol + UMP(2-)  (intracellular)

64. MNXR62270_i, EC 2.4.1.227
   H(+) + N-acetylglucosamine--N-acetylmuramyl-(pentapeptide) pyrophosphoryl-decaprenol + UDP <=> N-acetylmuramoyl-pentapeptide-diphospho-decaprenol + UDP-N-acetyl-alpha-D-glucosamine(2-)  (intracellular)

65. MNXR38095_i, EC 2.3.1.129
   UDP-N-acetyl-alpha-D-glucosamine(2-) + an (3R)-3-hydroxymyristoyl-[acp] <=> UDP-3-O-[(3R)-3-hydroxytetradecanoyl]-N-acetyl-alpha-D-glucosamine + holo-[acyl-carrier protein]  (intracellular)
   Genes: MetaCyc_GI0U_833_MONOMER

66. acyl-ACP:sn-glycerol-3-phosphate 1-O-acyltransferase, EC 2.3.1.15
   sn-glycerol 3-phosphate(2-) + acyl-[acyl-carrier protein] <=> 1-acyl-sn-glycerol 3-phosphate + holo-[acyl-carrier protein]  (intracellular)
   Genes: MetaCyc_GI0U_1352_MONOMER or MetaCyc_GI0U_1983_MONOMER or MetaCyc_GI0U_264_MONOMER

67. acyl-ACP:1-acyl-sn-glycerol-3-phosphate 2-O-acyltransferase, EC 2.3.1.51
   a 1,2-diacylglycerol-3-phosphate + holo-[acyl-carrier protein] <=> 1-acyl-sn-glycerol 3-phosphate + acyl-[acyl-carrier protein]  (intracellular)
   Genes: MetaCyc_GI0U_127_MONOMER or MetaCyc_GI0U_1966_MONOMER

68. MNXR63931_i, EC 2.3.1.51
   a 1,2-diacylglycerol-3-phosphate + holo-[acyl-carrier protein] <=> 1-acyl-sn-glycerol 3-phosphate + a 2,3,4-saturated fatty acyl-[acp]  (intracellular)

69. MNXR36837_i, EC 2.3.1.41
   CO(2) + a 3-oxoacyl-[acp] + holo-[acyl-carrier protein] <=> a 2,3,4-saturated fatty acyl-[acp] + a malonyl-[acp]  (intracellular)
   Genes: MetaCyc_GI0U_1024_MONOMER or MetaCyc_GI0U_1351_MONOMER or MetaCyc_GI0U_141_MONOMER or MetaCyc_GI0U_144_MONOMER or MetaCyc_GI0U_1874_MONOMER

70. MNXR20330_i, EC 1.3.1.9
   H(+) + NADH(2-) + a trans-2-enoyl-[acyl-carrier protein] <=> a 2,3,4-saturated fatty acyl-[acp] + NAD(+)  (intracellular)

71. MNXR20331_i, EC 1.3.1.10
   H(+) + a trans-2-enoyl-[acyl-carrier protein] + NADPH <=> NADP(+) + a 2,3,4-saturated fatty acyl-[acp]  (intracellular)

72. MNXR3146_i, EC 1.1.1.86
   H(+) + (S)-2-hydroxy-2-ethyl-3-oxobutanoate + NADPH <=> (2R,3R)-2,3-dihydroxy-3-methylpentanoate + NADP(+)  (intracellular)

73. RXN-14014
   (4S)-4-hydroxy-2,3,4,5-tetrahydro-(2S)-dipicolinate + NADPH + H(+) <=> (S)-2,3,4,5-tetrahydrodipicolinate(2-) + NADP(+) + H2O  (intracellular)
   Genes: MetaCyc_GI0U_984_MONOMER

74. MNXR5632_i, EC 1.1.1.-, 1.1.1.42
   H(+) + oxalatosuccinate(3-) + NADPH <=> D-threo-isocitrate(3-) + NADP(+)  (intracellular)

75. MNXR3069_i, EC 1.1.1.42
   D-threo-isocitrate(3-) + NADP(+) <=> CO(2) + 2-oxoglutarate + NADPH  (intracellular)

76. MNXR24376_i, EC 1.14.11.33
   H(+) + CO(2) + succinate(2-) + formaldehyde + cytosine <=> N3-methylcytosine + 2-oxoglutarate + dioxygen  (intracellular)
   Genes: MetaCyc_GI0U_1257_MONOMER

77. MNXR22082_i, EC 1.14.11.33
   H(+) + CO(2) + a nucleobase within DNA + succinate(2-) + formaldehyde <=> a methylated nucleobase within DNA + 2-oxoglutarate + dioxygen  (intracellular)
   Genes: MetaCyc_GI0U_1257_MONOMER

78. MNXR24377_i, EC 1.14.11.33
   CO(2) + adenine + succinate(2-) + acetaldehyde <=> 1-ethyladenine + 2-oxoglutarate + dioxygen  (intracellular)
   Genes: MetaCyc_GI0U_1257_MONOMER

79. MNXR24375_i, EC 1.14.11.33
   H(+) + CO(2) + adenine + succinate(2-) + formaldehyde <=> N1-methyladenine + 2-oxoglutarate + dioxygen  (intracellular)
   Genes: MetaCyc_GI0U_1257_MONOMER

80. L-glutamate:ferredoxin oxidoreductase (deaminating), EC 1.4.7.1
   3 H(+) + NH4(+) + 2 reduced ferredoxin + 2-oxoglutarate <=> 2 oxidized ferredoxin + H2O + L-glutamate  (intracellular)
   Genes: MetaCyc_GI0U_2594_MONOMER

81. Ferredoxin:NADP+ oxidoreductase, EC 1.18.1.2
   H(+) + 2 reduced ferredoxin + NADP(+) <=> 2 oxidized ferredoxin + NADPH  (intracellular)
   Genes: MetaCyc_GI0U_210_MONOMER or MetaCyc_GI0U_2516_MONOMER

82. MNXR61480_i, EC 1.2.7.3
   CO(2) + 2 reduced ferredoxin + succinyl-CoA <=> CoA + 2 oxidized ferredoxin + 2-oxoglutarate  (intracellular)

83. MNXR62712_i, EC 2.6.1.-
   H(+) + 2-oxoglutarate + an aminated amine donor <=> L-glutamate + a deaminated amine donor  (intracellular)

84. MNXR37110_i, EC 6.3.2.17
   ATP + an N10-formyl-tetrahydrofolate + L-glutamate <=> ADP + an N10-formyl-tetrahydrofolate + phosphate  (intracellular)
   Genes: MetaCyc_GI0U_1018_MONOMER

85. MNXR37935_i, EC 6.3.2.17
   a 5,10-methylene-tetrahydrofolate + ATP + L-glutamate <=> a 5,10-methylene-tetrahydrofolate + ADP + phosphate  (intracellular)
   Genes: MetaCyc_GI0U_1018_MONOMER

86. MNXR37108_i, EC 6.3.2.17
   a tetrahydrofolate-glutamate + ATP + L-glutamate <=> a tetrahydrofolate-glutamate + ADP + phosphate  (intracellular)
   Genes: MetaCyc_GI0U_1018_MONOMER

87. MNXR35949_i, EC 3.4.19.9
   H2O + a glutathione-toxin conjugate <=> a [Cys-Gly]-S-conjugate + L-glutamate  (intracellular)
   Genes: MetaCyc_GI0U_715_MONOMER or MetaCyc_GI0U_738_MONOMER

88. MNXR63159_i, EC 3.4.19.9
   H2O + 4-hydroxy-2-nonenal-glutathione conjugate <=> L-glutamate + 4-hydroxy-2-nonenal-[Cys-Gly] conjugate  (intracellular)

89. dTDP-4-amino-4,6-dideoxy-D-galactose:2-oxoglutarate aminotransferase, EC 2.6.1.-, 2.6.1.59
   dTDP-4-amino-4,6-dideoxy-D-galactose + 2-oxoglutarate <=> dTDP-4-dehydro-6-deoxy-alpha-D-glucose + L-glutamate  (intracellular)
   Genes: MetaCyc_GI0U_545_MONOMER

90. MNXR63001_i
   L-glutamate + N-acetylglutaminylglutamine amide <=> L-glutamine zwitterion + N-acetylglutaminylglutamine  (intracellular)
   Genes: MetaCyc_GI0U_1848_MONOMER

91. MNXR63000_i
   H(+) + CoA + H2O + N-acetylglutaminylglutamine <=> acetyl-CoA(4-) + 2 L-glutamine zwitterion  (intracellular)

92. MNXR61851_i, EC 2.3.1.9
   CoA + acetoacetyl-CoA <=> 2 acetyl-CoA(4-)  (intracellular)
   Genes: MetaCyc_GI0U_872_MONOMER

93. TDPFUCACTRANS-RXN.c, EC 2.3.1.-, 2.3.1.210
   H(+) + CoA + dTDP-4-acetamido-4,6-dideoxy-D-galactose <=> dTDP-4-amino-4,6-dideoxy-D-galactose + acetyl-CoA(4-)  (intracellular)

94. acetyl-CoA:phosphinothricin N-acetyltransferase, EC 2.3.1.183
   H(+) + CoA + N-acetylphosphinatothricinate(2-) <=> acetyl-CoA(4-) + phosphinothricin(1-)  (intracellular)
   Genes: MetaCyc_GI0U_785_MONOMER

95. acetyl-CoA:acetoin O-acetyltransferase, EC 2.3.1.190
   H(+) + NADH(2-) + acetyl-CoA(4-) + acetaldehyde <=> CoA + acetoin + NAD(+)  (intracellular)

96. MNXR23954_i, EC 1.3.1.9
   H(+) + NADH(2-) + a trans hexadecenoyl-[acp] <=> a palmitoyl-[acp] + NAD(+)  (intracellular)

97. MNXR37887_i, EC 3.1.2.14
   H2O + a palmitoyl-[acp] <=> H(+) + palmitate + holo-[acyl-carrier protein]  (intracellular)

98. MNXR63989_i, EC 2.3.1.181
   an octanoyl-[acp] + lipoylprotein <=> a [lipoyl-carrier protein] N6-octanoyl-L-lysine + holo-[acyl-carrier protein]  (intracellular)
   Genes: MetaCyc_GI0U_960_MONOMER

99. MNXR63990_i, EC 2.8.1.8
   2 5'-deoxyadenosine + 2 L-methionine zwitterion + a [lipoyl-carrier protein] N6-lipoyl-L-lysine <=> 2 S-adenosyl-L-methionine + a [lipoyl-carrier protein] N6-octanoyl-L-lysine + 2 hydrogen sulfide  (intracellular)
   Genes: MetaCyc_GI0U_961_MONOMER

100. MNXR63877_i
   ATP + octanoate + lipoylprotein <=> diphosphate(3-) + AMP + a [lipoyl-carrier protein] N6-octanoyl-L-lysine  (intracellular)

101. MNXR55232_i
   2-Amino-4-hydroxy-6-hydroxymethyl-7,8-dihydropteridine diphosphate + 4-(β-D-ribofuranosyl)aminobenzene-5'-phosphate <=> 2 H(+) + diphosphate(3-) + 7,8-H2pterin-6-yl-methyl-4-(β-D-ribofuranosyl)aminobenzene 5'-phosphate  (intracellular)
   Genes: MetaCyc_GI0U_976_MONOMER

102. MNXR9934_i, EC 3.5.4.25, 3.6.1.-, 3.6.1.19, 3.6.1.55, 3.6.1.56
   H2O + 8-oxo-GTP <=> H(+) + diphosphate(3-) + 8-oxo-GMP  (intracellular)

103. MNXR62071_i, EC 2.7.7.19
   ATP + messenger RNA <=> diphosphate(3-) + messenger RNA  (intracellular)
   Genes: MetaCyc_GI0U_2267_MONOMER

104. Acid:CoA ligase (AMP-forming), EC 6.2.1.2
   diphosphate(3-) + AMP + acyl-CoA <=> CoA + ATP + fatty acid anion  (intracellular)
   Genes: MetaCyc_GI0U_2171_MONOMER

105. MNXR63220_i, EC 1.2.1.3
   H2O + fatty aldehyde + NAD(+) <=> H(+) + NADH(2-) + fatty acid anion  (intracellular)
   Genes: MetaCyc_GI0U_73_MONOMER or MetaCyc_GI0U_2007_MONOMER

106. Monocarboxylic acid amide amidohydrolase, EC 3.5.1.4
   H2O + monocarboxylic acid amide <=> H(+) + NH4(+) + fatty acid anion  (intracellular)
   Genes: MetaCyc_GI0U_2597_MONOMER or MetaCyc_GI0U_1985_MONOMER

107. Acyl-CoA hydrolase, EC 3.1.2.18, 3.1.2.19, 3.1.2.20
   H2O + acyl-CoA <=> H(+) + CoA + fatty acid anion  (intracellular)
   Genes: MetaCyc_GI0U_1543_MONOMER or MetaCyc_GI0U_1777_MONOMER

108. Carboxylic-ester hydrolase, EC 3.1.1.1
   H(+) + fatty acid anion + a primary alcohol <=> carboxylic ester + H2O  (intracellular)
   Genes: MetaCyc_GI0U_37_MONOMER

109. MNXR63351_i
   2 H(+) + H2O + dioxygen + 4-Imidazolone-5-propanoate <=> NH4(+) + formate + 4-oxoglutaramate  (intracellular)

110. MNXR22864_i
   H2O + formyl-isoglutamine <=> formate + L-isoglutamine  (intracellular)

111. R09094
   H(+) + formate <=> CO(2) + H2  (intracellular)

112. MNXR61836_i, EC 2.3.1.37
   H(+) + glycine + succinyl-CoA <=> CoA + CO(2) + 5-aminolevulinate  (intracellular)

113. R03758, EC 1.1.1.103
   2 H(+) + L-2-amino-3-oxobutanoate <=> ammonioacetone + CO(2)  (intracellular)

114. MNXR11510_i, EC 6.3.4.6
   2 H(+) + urea-1-carboxylate + ADP + phosphate <=> urea + CO(2) + H2O + ATP  (intracellular)

115. MNXR22886_i, EC 4.1.1.72
   H(+) + 3-methyl-2-oxobutanoate <=> CO(2) + isobutyraldehyde  (intracellular)

116. MNXR22890_i, EC 1.1.1.1
   H(+) + NADH(2-) + isobutyraldehyde <=> isobutanol + NAD(+)  (intracellular)
   Genes: MetaCyc_GI0U_795_MONOMER or MetaCyc_GI0U_1420_MONOMER or MetaCyc_GI0U_1784_MONOMER

117. MNXR23953_i, EC 1.3.1.9
   H(+) + NADH(2-) + a trans tetradec-2-enoyl-[acp] <=> a myristoyl-[acp] + NAD(+)  (intracellular)

118. MNXR37201_i, EC 2.3.1.-
   holo-[acyl-carrier protein] + Kdo2-lipid A(6-) <=> (KDO)2-(lauroyl)-lipid IVA + a myristoyl-[acp]  (intracellular)

119. MNXR63797_i, EC 2.3.1.41
   H(+) + a myristoyl-[acp] + malonyl-CoA <=> CoA + CO(2) + a 3-oxo-palmitoyl-[acp]  (intracellular)
   Genes: MetaCyc_GI0U_141_MONOMER or MetaCyc_GI0U_144_MONOMER or MetaCyc_GI0U_1874_MONOMER

120. MNXR37885_i, EC 2.3.1.41
   CO(2) + a 3-oxo-palmitoyl-[acp] + holo-[acyl-carrier protein] <=> a myristoyl-[acp] + a malonyl-[acp]  (intracellular)

121. MNXR37884_i, EC 2.3.1.41
   CO(2) + a 3-oxo-myristoyl-[acp] + holo-[acyl-carrier protein] <=> a dodecanoyl-[acp] + a malonyl-[acp]  (intracellular)
   Genes: MetaCyc_GI0U_141_MONOMER or MetaCyc_GI0U_144_MONOMER or MetaCyc_GI0U_1874_MONOMER

122. MNXR37881_i, EC 2.3.1.41
   CO(2) + a 3-oxo-octanoyl-[acp] + holo-[acyl-carrier protein] <=> a malonyl-[acp] + a hexanoyl-[acp]  (intracellular)
   Genes: MetaCyc_GI0U_141_MONOMER or MetaCyc_GI0U_144_MONOMER or MetaCyc_GI0U_1874_MONOMER

123. MNXR24531_i, EC 2.3.1.41
   CoA + CO(2) + a 3-oxo-behenoyl-[acp] <=> icosanoyl-CoA(4-) + a malonyl-[acp]  (intracellular)
   Genes: MetaCyc_GI0U_1024_MONOMER or MetaCyc_GI0U_1351_MONOMER or MetaCyc_GI0U_141_MONOMER or MetaCyc_GI0U_144_MONOMER or MetaCyc_GI0U_1874_MONOMER

124. MNXR37882_i, EC 2.3.1.41
   CO(2) + a 3-oxo-decanoyl-[acp] + holo-[acyl-carrier protein] <=> an octanoyl-[acp] + a malonyl-[acp]  (intracellular)
   Genes: MetaCyc_GI0U_141_MONOMER or MetaCyc_GI0U_144_MONOMER or MetaCyc_GI0U_1874_MONOMER

125. MNXR23950_i, EC 1.3.1.9
   H(+) + NADH(2-) + a trans oct-2-enoyl-[acp] <=> an octanoyl-[acp] + NAD(+)  (intracellular)

126. MNXR63794_i, EC 2.3.1.41
   H(+) + an octanoyl-[acp] + malonyl-CoA <=> CoA + CO(2) + a 3-oxo-decanoyl-[acp]  (intracellular)
   Genes: MetaCyc_GI0U_141_MONOMER or MetaCyc_GI0U_144_MONOMER or MetaCyc_GI0U_1874_MONOMER

127. MNXR23871_i, EC 1.1.1.100
   H(+) + NADPH + a 3-oxo-decanoyl-[acp] <=> NADP(+) + an (R)-3-hydroxydecanoyl-[acp]  (intracellular)
   Genes: MetaCyc_GI0U_544_MONOMER or MetaCyc_GI0U_1349_MONOMER

128. MNXR20342_i, EC 4.2.1.59
   H2O + a trans-Δ2-decenoyl-[acp] <=> an (R)-3-hydroxydecanoyl-[acp]  (intracellular)

129. NADPH2:quinone oxidoreductase, EC 1.6.5.5
   a quinone + NADPH <=> NADP(+) + semiquinone  (intracellular)
   Genes: MetaCyc_GI0U_828_MONOMER

130. MNXR49847_i, EC 1.6.5.10
   H(+) + an electron-transfer-related quinone + NADPH <=> NADP(+) + an electron-transfer-related quinol  (intracellular)
   Genes: MetaCyc_GI0U_828_MONOMER

131. MNXR49244_i, EC 1.1.5.-
   pyruvate + an electron-transfer-related quinol <=> an electron-transfer-related quinone + (R)-lactate  (intracellular)

132. reduced-riboflavin:NADP+ oxidoreductase, EC 1.5.1.30, 1.5.1.41
   2 H(+) + riboflavin + NADPH <=> H(+) + reduced riboflavin + NADP(+)  (intracellular)
   Genes: MetaCyc_GI0U_2376_MONOMER

133. MNXR24132_i, EC 1.3.1.10
   H(+) + a trans-Δ3-cis-Δ5-dodecenoyl-[acp] + NADPH <=> a cis-Δ5-dodecenoyl-[acp] + NADP(+)  (intracellular)

134. MNXR37315_i, EC 2.3.1.41
   a 3-oxo-cis-Δ7-tetradecenoyl-[acp] + CO(2) + holo-[acyl-carrier protein] <=> a cis-Δ5-dodecenoyl-[acp] + a malonyl-[acp]  (intracellular)
   Genes: MetaCyc_GI0U_141_MONOMER or MetaCyc_GI0U_144_MONOMER or MetaCyc_GI0U_1874_MONOMER

135. MNXR37883_i, EC 2.3.1.41
   CO(2) + a 3-oxo-dodecanoyl-[acp] + holo-[acyl-carrier protein] <=> a decanoyl-[acp] + a malonyl-[acp]  (intracellular)
   Genes: MetaCyc_GI0U_141_MONOMER or MetaCyc_GI0U_144_MONOMER or MetaCyc_GI0U_1874_MONOMER

136. MNXR23951_i, EC 1.3.1.9
   H(+) + NADH(2-) + a trans-Δ2-decenoyl-[acp] <=> a decanoyl-[acp] + NAD(+)  (intracellular)

137. MNXR63795_i, EC 2.3.1.41
   H(+) + a decanoyl-[acp] + malonyl-CoA <=> CoA + CO(2) + a 3-oxo-dodecanoyl-[acp]  (intracellular)
   Genes: MetaCyc_GI0U_141_MONOMER or MetaCyc_GI0U_144_MONOMER or MetaCyc_GI0U_1874_MONOMER

138. MNXR23874_i, EC 1.1.1.100
   H(+) + NADPH + a 3-oxo-dodecanoyl-[acp] <=> a (R)-3-hydroxydodecanoyl-[acp] + NADP(+)  (intracellular)
   Genes: MetaCyc_GI0U_544_MONOMER or MetaCyc_GI0U_1349_MONOMER

139. MNXR23875_i, EC 4.2.1.59
   H2O + a trans dodec-2-enoyl-[acp] <=> a (R)-3-hydroxydodecanoyl-[acp]  (intracellular)

140. protein-dithiol:NADP+ oxidoreductase, EC 1.8.1.8
   H(+) + [protein]-disulfide + NADPH <=> [protein]-dithiol + NADP(+)  (intracellular)
   Genes: MetaCyc_GI0U_2299_MONOMER

141. MNXR63284_i, EC 1.1.1.36
   H(+) + NADPH + acetoacetyl-CoA <=> (R)-3-hydroxybutanoyl-CoA(4-) + NADP(+)  (intracellular)

142. MNXR63636_i, EC 1.2.1.76
   H(+) + NADPH + succinyl-CoA <=> CoA + 4-oxobutanoate + NADP(+)  (intracellular)
   Genes: MetaCyc_GI0U_1417_MONOMER or MetaCyc_GI0U_2006_MONOMER

143. RXN-14050
   1-pyrroline-3-hydroxy-5-carboxylate + NADP(+) + 2 H2O <=> NADPH + H(+) + 4-hydroxy-L-glutamate: C5H8NO5  (intracellular)
   Genes: MetaCyc_GI0U_1975_MONOMER

144. MNXR22342_i, EC 1.1.1.145
   H(+) + NADPH + 3-[(3aS,4S,7aS)-7a-methyl-1,5-dioxo-octahydro-1H-inden-4-yl]propanoyl-CoA <=> 5-hydroxy-3-[(3aS,4S,5R,7aS)-7a-methyl-1,5-dioxo-octahydro-1H-inden-4-yl]propanoyl-CoA + NADP(+)  (intracellular)

145. MNXR62680_i, EC 1.3.99.-
   AH2 + (2E)-3-[(3aS,4S,5R,7aS)-5-hydroxy-7a-methyl-1-oxo-octahydro-1H-inden-4-yl]prop-2-enoyl-CoA <=> 5-hydroxy-3-[(3aS,4S,5R,7aS)-7a-methyl-1,5-dioxo-octahydro-1H-inden-4-yl]propanoyl-CoA + an oxidized electron acceptor  (intracellular)

146. MNXR57578_i, EC 4.1.99.19
   2 H(+) + 2-iminoacetate + 5'-deoxyadenosine + L-methionine zwitterion + 4-methylphenol + an oxidized electron acceptor <=> S-adenosyl-L-methionine + AH2 + L-tyrosine zwitterion  (intracellular)

147. AMP,sulfite:acceptor oxidoreductase (adenosine-5'-phosphosulfate-forming), EC 1.8.99.2
   2 H(+) + AMP + HSO(3)(-) + an oxidized electron acceptor <=> AH2 + adenosine 5'-phosphosulfate  (intracellular)

148. donor:hydrogen-peroxide oxidoreductase, EC 1.11.1.16, 1.11.1.21, 1.11.1.7
   2 H2O + an oxidized electron acceptor <=> hydrogen peroxide + AH2  (intracellular)
   Genes: MetaCyc_GI0U_109_MONOMER or MetaCyc_GI0U_1424_MONOMER or MetaCyc_GI0U_2013_MONOMER